Path2Models BMID000000140655: genome-scale metabolic model of Synechococcus sp. (strain CC9311)
Generated automatically from KEGG and MetaCyc with the SuBliMinaL Toolbox for the Path2Models project (PMID 24180668). The file also holds 1741 placeholder transport steps without genes, one for each metabolite, which are not listed.

The model has 1737 reactions, 3419 metabolites and 1227 genes. Metabolites by compartment: intracellular 1693, extracellular 1693, biomass 33.
The model assigns no subsystems; reactions are grouped by the KEGG pathway of their KEGG reaction, so a group may be only a fragment of its pathway. Arrows are two-way because the pipeline did not curate directions.

Subsystems (reactions, genes):
- Reactions with no subsystem: 675, 377
- Purine metabolism: 78, 93
- Pyrimidine metabolism: 73, 75
- Porphyrin and chlorophyll metabolism: 69, 92
- Fatty acid biosynthesis: 45, 17
- Glycolysis / Gluconeogenesis: 41, 49
- Arginine and proline metabolism: 41, 59
- Amino sugar and nucleotide sugar metabolism: 39, 57
- Carotenoid biosynthesis: 35, 14
- Pyruvate metabolism: 33, 34
- Cysteine and methionine metabolism: 33, 37
- Phenylalanine, tyrosine and tryptophan biosynthesis: 30, 35
- Glycine, serine and threonine metabolism: 29, 34
- Alanine, aspartate and glutamate metabolism: 29, 49
- Pentose phosphate pathway: 27, 41
- Aminoacyl-tRNA biosynthesis: 26, 53
- Methane metabolism: 24, 33
- Valine, leucine and isoleucine biosynthesis: 24, 21
- Starch and sucrose metabolism: 23, 29
- Glyoxylate and dicarboxylate metabolism: 23, 32
- Ubiquinone and other terpenoid-quinone biosynthesis: 22, 23
- One carbon pool by folate: 22, 20
- Folate biosynthesis: 22, 24
- Citrate cycle (TCA cycle): 21, 16
- Nitrogen metabolism: 21, 22
- Fructose and mannose metabolism: 20, 29
- Terpenoid backbone biosynthesis: 20, 24
- Nicotinate and nicotinamide metabolism: 20, 23
- Carbon fixation in photosynthetic organisms: 19, 34
- Carbon fixation pathways in prokaryotes: 19, 28
- Pantothenate and CoA biosynthesis: 19, 23
- Biotin metabolism: 18, 15
- Glutathione metabolism: 17, 24
- Glycerolipid metabolism: 17, 21
- Sulfur metabolism: 14, 19
- Lysine biosynthesis: 14, 20
- Peptidoglycan biosynthesis: 14, 20
- Valine, leucine and isoleucine degradation: 13, 12
- Histidine metabolism: 13, 29
- Selenocompound metabolism: 13, 12
- Tyrosine metabolism: 12, 13
- Vitamin B6 metabolism: 12, 8
- Butanoate metabolism: 11, 17
- Glycerophospholipid metabolism: 11, 14
- Riboflavin metabolism: 10, 11
- Steroid degradation: 10, 1
- Thiamine metabolism: 9, 12
- Biosynthesis of unsaturated fatty acids: 8, 13
- Chlorocyclohexane and chlorobenzene degradation: 8, 6
- Galactose metabolism: 7, 8
- Tryptophan metabolism: 7, 7
- Chloroalkane and chloroalkene degradation: 7, 7
- Aminobenzoate degradation: 7, 6
- Taurine and hypotaurine metabolism: 6, 9
- Phenylalanine metabolism: 6, 6
- Bisphenol degradation: 6, 6
- D-Glutamine and D-glutamate metabolism: 6, 16
- Lipopolysaccharide biosynthesis: 6, 6
- Lipoic acid metabolism: 6, 4
- Inositol phosphate metabolism: 5, 6
- C5-Branched dibasic acid metabolism: 5, 9
- beta-Alanine metabolism: 5, 5
- Streptomycin biosynthesis: 5, 11
- Propanoate metabolism: 5, 7
- Benzoate degradation: 5, 3
- Pentose and glucuronate interconversions: 4, 9
- Ascorbate and aldarate metabolism: 4, 8
- Polycyclic aromatic hydrocarbon degradation: 4, 5
- Limonene and pinene degradation: 4, 5
- Fatty acid degradation: 3, 12
- Biosynthesis of siderophore group nonribosomal peptides: 3, 3
- Cyanoamino acid metabolism: 3, 10
- Glucosinolate biosynthesis: 3, 3
- Lysine degradation: 3, 5
- Tropane, piperidine and pyridine alkaloid biosynthesis: 3, 5
- Caprolactam degradation: 3, 3
- Retinol metabolism: 3, 4
- Steroid hormone biosynthesis: 3, 2
- Xylene degradation: 3, 1
- Novobiocin biosynthesis: 2, 3
- Isoquinoline alkaloid biosynthesis: 2, 2
- Fluorobenzoate degradation: 2, 2
- D-Alanine metabolism: 2, 4
- Arachidonic acid metabolism: 2, 1
- Toluene degradation: 2, 2
- Naphthalene degradation: 2, 2
- Primary bile acid biosynthesis: 2, 2
- Penicillin and cephalosporin biosynthesis: 2, 2
- Dioxin degradation: 2, 1
- Phosphonate and phosphinate metabolism: 2, 1
- Monoterpenoid biosynthesis: 2, 0
- Atrazine degradation: 1, 6
- Benzoxazinoid biosynthesis: 1, 3
- Butirosin and neomycin biosynthesis: 1, 2
- Polyketide sugar unit biosynthesis: 1, 4
- Biosynthesis of vancomycin group antibiotics: 1, 4
- Tetracycline biosynthesis: 1, 4
- Aflatoxin biosynthesis: 1, 4
- Fatty acid elongation: 1, 3
- Zeatin biosynthesis: 1, 1
- Stilbenoid, diarylheptanoid and gingerol biosynthesis: 1, 2
- Biosynthesis of ansamycins: 1, 1
- Geraniol degradation: 1, 1
- Ethylbenzene degradation: 1, 1
- Styrene degradation: 1, 1
- Brassinosteroid biosynthesis: 1, 1
- Phenylpropanoid biosynthesis: 1, 1
- Linoleic acid metabolism: 1, 1
- Sesquiterpenoid and triterpenoid biosynthesis: 1, 0
- Insect hormone biosynthesis: 1, 0

Biomass reaction BIOMASS_REACTION: glycine + L-tyrosine zwitterion + L-aspartate(1-) + L-lysinium(1+) + L-threonine zwitterion + L-isoleucine zwitterion + L-leucine zwitterion + L-valine zwitterion + L-argininium(1+) + L-asparagine zwitterion + glutamate(1-) + L-glutamine zwitterion + L-proline + L-histidine zwitterion + L-alanine zwitterion + L-serine + L-cysteine zwitterion + L-methionine zwitterion + L-phenylalanine + L-tryptophan zwitterion + AMP + GMP(3-) + CMP + UMP(2-) + dAMP + dGMP(2-) + dCMP(2-) + dTMP + glycogen + ATP => ADP + phosphate + biomass